One subsystem of AGORA2 Lactobacillus buchneri ATCC 11577, a genome-scale metabolic model of Lactobacillus buchneri ATCC 11577, version 2.01: 3 reactions and 1 gene.
Reactions are grouped by the subsystem they have in other AGORA2 strains.

1. Myo-Inositol 1-Phosphatase, EC 3.1.3.25
   H2O + 1D-myo-inositol 1-phosphate(2-) -> myo-inositol + phosphate  (cytoplasm)
   Genes: 525318.3.peg.2541

2. Myo-Inositol 3-Phosphatase, EC 3.1.3.25
   H2O + 1D-myo-inositol 3-phosphate(2-) -> myo-inositol + phosphate  (cytoplasm)
   Genes: 525318.3.peg.2541

3. Myo-Inositol 4-Phosphatase, EC 3.1.3.25
   H2O + 1D-myo-inositol 4-phosphate(2-) -> myo-inositol + phosphate  (cytoplasm)
   Genes: 525318.3.peg.2541

Subsystem: Inositol phosphate metabolism